Organism: Saccharomyces cerevisiae S288C
Source: YMDB

Reactions of these enzymes among the pathway's metabolites
1. PA(10:0/14:1(11Z)) + Hydrogen Ion + Cytidine triphosphate => Pyrophosphate + CDP-DG(10:0/14:1(11Z)); enzyme: Phosphatidate cytidylyltransferase (CDS1), Phosphatidate cytidylyltransferase, mitochondrial (TAM41)
2. CDP-DG(10:0/14:1(11Z)) + Glycerol 3-phosphate => PGP(16:0/16:0) + Hydrogen Ion + Cytidine monophosphate; enzyme: CDP-diacylglycerol--glycerol-3-phosphate 3-phosphatidyltransferase (PGS1)
3. PGP(16:0/16:0) + water => phosphate + PG(16:0/16:0); enzyme: Phosphatidylglycerophosphatase GEP4, mitochondrial (GEP4)
4. PG(16:0/16:0) + CDP-DG(22:0/26:1(11Z)) => Cytidine monophosphate + Hydrogen Ion + CL(10:0/14:1(11Z)/22:0/26:1(11Z)); enzyme: Cardiolipin synthase (CRD1)
5. CL(10:0/14:1(11Z)/22:0/26:1(11Z)) => 1-MLCL(0:0/16:0/16:0/16:0); enzyme: Cld1p (N1P9W4)
6. 2-MLCL(16:0/16:0/16:0/0:0) => CL(10:0/14:1(11Z)/22:0/26:1(11Z)); enzyme: Taz1p (N1NWI7)

Proteins
Probable 1-acyl-sn-glycerol-3-phosphate acyltransferase (SLC1, YDL052C, P33333); Glycerol-3-phosphate O-acyltransferase 1 (GPT1, YBL011W, P32784); Glycerol-3-phosphate O-acyltransferase 2 (GPT2, YKR067W, P36148); Lysophospholipid acyltransferase (ALE1, YOR175C, Q08548); CDP-diacylglycerol--glycerol-3-phosphate 3-phosphatidyltransferase (PGS1, YCL004W, P25578); Phosphatidate cytidylyltransferase (CDS1, YBR029C, P38221); Cardiolipin synthase (CRD1, YDL142C, Q07560); Lipase 5 (TGL5, YOR081C, Q12043); Lipase 4 (TGL4, YKR089C, P36165); Phosphatidylglycerophosphatase GEP4, mitochondrial (GEP4, YHR100C, P38812); Taz1p (N1NWI7); Cld1p (N1P9W4); Mitochondrial distribution and morphology protein 35 (MDM35, YKL053C-A, O60200); Mitochondrial distribution and morphology protein 10 (MDM10, YAL010C, P18409); Maintenance of mitochondrial morphology protein 1 (MMM1, YLL006W, P41800); Mitochondrial distribution and morphology protein 34 (MDM34, YGL219C, P53083); Phosphatidate cytidylyltransferase, mitochondrial (TAM41, YGR046W, P53230); Protein UPS1, mitochondrial (UPS1, YLR193C, Q05776); Lysophosphatidic acid:oleoyl-CoA acyltransferase 1 (LOA1, YPR139C, Q06508); Mitochondrial distribution and morphology protein 12 (MDM12, YOL009C, Q92328)

Metabolites
Coenzyme A; Glycerol 3-phosphate; Pyrophosphate; LPA(16:0/0:0); Cytidine triphosphate; Palmityl-CoA; Dihydroxyacetone phosphate; Cytidine monophosphate; NADPH; NADP; hexadec-2-enoyl-CoA; palmitoyl-CoA; hydron; water; phosphate; PA(16:0/16:1(9Z)); CL(10:0/14:1(11Z)/22:0/26:1(11Z)); 1-MLCL(0:0/16:0/16:0/16:0); 2-MLCL(16:0/16:0/16:0/0:0); CDP-DG(10:0/14:1(11Z)); CDP-DG(22:0/26:1(11Z)); PA(10:0/14:1(11Z)); PGP(16:0/16:0); PG(16:0/16:0); Glycerone phosphate

Pathway: Cardiolipin Biosynthesis CL(10:0/14:1(11Z)/22:0/26:1(11Z)) (PW004477)